Transport, Inner Membrane in an organism or community that the file does not name
Subsystem of IGbbb08_BG11_FBA_withMedia (igorshribeiro/dissertacao-ufma), a genome-scale metabolic model of an organism or community that the file does not name. It holds 24 reactions and 14 genes.
The model file names no subsystems; reactions are grouped by the subsystem or pathway that their identifiers have in BiGG, VMH, KEGG or MetaCyc, so a group may be only a fragment of its pathway.

- D-Glucose [extracellular space] + Phosphoenolpyruvate [cytosol] → Pyruvate [cytosol] + D-glucose-6-phosphate [cytosol]. D-glucose transport via PEP:Pyr PTS, no gene assigned.
- L-Glutamate [extracellular space] + Na+ [extracellular space] ⇌ L-Glutamate [cytosol] + Na+ [cytosol]. Na+/glutamate symport, encoded by gene_1412 and gene_1027.
- H2O [cytosol] + ATP [cytosol] + L-Leucine [extracellular space] → ADP [cytosol] + Phosphate [cytosol] + H+ [cytosol] + L-Leucine [cytosol]. nonpolar-amino-acid-transporting ATPase (EC 3.6.3.22), encoded by gene_2009 or gene_1194 or gene_473 or gene_3133.
- L-Arginine [extracellular space] + Ornithine [cytosol] ⇌ L-Arginine [cytosol] + Ornithine [extracellular space]. arginine/ornithine antiporter (periplasm), encoded by gene_2286.
- H2O [cytosol] + ATP [cytosol] + ethanesulfonate [extracellular space] → ADP [cytosol] + Phosphate [cytosol] + H+ [cytosol] + ethanesulfonate [cytosol]. ethanesulfonate transport via ABC system, encoded by gene_4141.
- H2O [cytosol] + ATP [cytosol] + Spermidine [extracellular space] → ADP [cytosol] + Phosphate [cytosol] + H+ [cytosol] + Spermidine [cytosol]. spermidine transport via ABC system (EC 3.6.3.31), encoded by gene_3604.
- H2O [cytosol] + ATP [cytosol] + Putrescine [extracellular space] → ADP [cytosol] + Phosphate [cytosol] + H+ [cytosol] + Putrescine [cytosol]. putrescine transport via ABC system (EC 3.6.3.31), encoded by gene_3604.
- H2O [cytosol] + ATP [cytosol] + Maltose [extracellular space] → ADP [cytosol] + Phosphate [cytosol] + H+ [cytosol] + Maltose [cytosol]. Maltose-ABC transport (EC 3.6.3.18, 3.6.3.19), encoded by (gene_2355 and gene_3648) or (gene_1885 and gene_1839).
- H2O [cytosol] + ATP [cytosol] + Isethionate [extracellular space] → ADP [cytosol] + Phosphate [cytosol] + H+ [cytosol] + Isethionate [cytosol]. Isethionate transport via ABC system, encoded by gene_4141.
- H2O [cytosol] + ATP [cytosol] + butanesulfonate [extracellular space] → ADP [cytosol] + Phosphate [cytosol] + H+ [cytosol] + butanesulfonate [cytosol]. butanesulfonate transport via ABC system, encoded by gene_4141.
- H+ [extracellular space] + Aminoethanol [extracellular space] ⇌ H+ [cytosol] + Aminoethanol [cytosol]. ethanolamine transport in/out via proton symport (EC 2.A.3.5.-), encoded by gene_1372.
- H2O [cytosol] + ATP [cytosol] + Sulfoacetate [extracellular space] → ADP [cytosol] + Phosphate [cytosol] + H+ [cytosol] + Sulfoacetate [cytosol]. sulfoacetate transport via ABC system, encoded by gene_4141.
- H2O [cytosol] + ATP [cytosol] + L-Isoleucine [extracellular space] → ADP [cytosol] + Phosphate [cytosol] + H+ [cytosol] + L-Isoleucine [cytosol]. nonpolar-amino-acid-transporting ATPase (EC 3.6.3.22), encoded by gene_2009 or gene_1194 or gene_473 or gene_3133.
- H2O [cytosol] + ATP [cytosol] + methanesulfonate [extracellular space] → ADP [cytosol] + Phosphate [cytosol] + H+ [cytosol] + methanesulfonate [cytosol]. methanesulfonate transport via ABC system, encoded by gene_4141.
- H2O [cytosol] + ATP [cytosol] + L-Valine [extracellular space] → ADP [cytosol] + Phosphate [cytosol] + H+ [cytosol] + L-Valine [cytosol]. nonpolar-amino-acid-transporting ATPase (EC 3.6.3.22), encoded by gene_2009 or gene_1194 or gene_473 or gene_3133.
- L-Serine [extracellular space] + H+ [extracellular space] ⇌ H+ [cytosol] + L-Serine [cytosol]. SERt2 (EC 2.A.42.-.-), no gene assigned.
- H+ [extracellular space] + L-Proline [extracellular space] ⇌ L-Proline [cytosol] + H+ [cytosol]. L-proline transport in via proton symport, no gene assigned.
- L-Alanine [extracellular space] + H+ [extracellular space] ⇌ L-Alanine [cytosol] + H+ [cytosol]. L-alanine transport in via proton symport, no gene assigned.
- L-Threonine [extracellular space] + H+ [extracellular space] ⇌ H+ [cytosol] + L-Threonine [cytosol]. THRt2, no gene assigned.
- Glycine [extracellular space] + H+ [extracellular space] ⇌ H+ [cytosol] + Glycine [cytosol]. glycine transport in/out via proton symport (EC 2.A.3.1.-), no gene assigned.
- L-Phenylalanine [extracellular space] + H+ [extracellular space] ⇌ L-Phenylalanine [cytosol] + H+ [cytosol]. PHEt6 (EC 2.A.3.1.-), no gene assigned.
- L-Lysine [cytosol] + H+ [extracellular space] ⇌ H+ [cytosol] + L-Lysine [extracellular space]. L-lysine transport out via proton antiport reversible, no gene assigned.
- L-Asparagine [extracellular space] + H+ [extracellular space] ⇌ H+ [cytosol] + L-Asparagine [cytosol]. L-asparagine transport in via proton symport, no gene assigned.
- 1,2-Diacyl-sn-glycerol dioctadecanoyl [extracellular space] → 1,2-Diacyl-sn-glycerol dioctadecanoyl [cytosol]. 1,2 diacylglycerol transport via flipping (periplasm to cytoplasm, n-C18:0), no gene assigned.